Path2Models BMID000000141092: Tyrosine metabolism
Organism: Escherichia coli (strain UTI89 / UPEC)
11 reactions and 20 genes.
The model assigns no subsystems; reactions are grouped by the KEGG pathway of their KEGG reaction, so a group may be only a fragment of its pathway. Arrows are two-way because the pipeline did not curate directions.

1. Succinate-semialdehyde:NADP+ oxidoreductase (MNXR4910_i), EC 1.2.1.16, 1.2.1.79
   2 H(+) + succinate(2-) + NADPH <=> 4-oxobutanoate + H2O + NADP(+)  (intracellular)
   Genes: UTI89_C3016 or MetaCyc_GHPQ_1731_MONOMER or MetaCyc_GHPQ_2993_MONOMER
   KEGG R00714

2. Succinate-semialdehyde:NAD+ oxidoreductase (MNXR4909_i), EC 1.2.1.16, 1.2.1.24
   2 H(+) + NADH(2-) + succinate(2-) <=> 4-oxobutanoate + H2O + NAD(+)  (intracellular)
   Genes: UTI89_C3016
   KEGG R00713

3. 3,4-dihydroxyphenylethyleneglycol:NAD+ oxidoreductase (MNXR111_i), EC 1.1.1.1
   3,4-dihydroxyphenylethyleneglycol + NAD(+) <=> H(+) + NADH(2-) + 3,4-dihydroxymandelaldehyde  (intracellular)
   Genes: UTI89_C0376 or UTI89_C1438 or UTI89_C1696 or UTI89_C4131 or MetaCyc_GHPQ_371_MONOMER or MetaCyc_GHPQ_354_MONOMER or MetaCyc_GHPQ_675_MONOMER or MetaCyc_GHPQ_1426_MONOMER or MetaCyc_GHPQ_1683_MONOMER or MetaCyc_GHPQ_2758_MONOMER or MetaCyc_GHPQ_3658_MONOMER or MetaCyc_GHPQ_4093_MONOMER or MetaCyc_GHPQ_4422_MONOMER
   KEGG R04880

4. 4-Hydroxyphenylethanol:NAD+ oxidoreductase (MNXR15629_i), EC 1.1.1.1, 1.1.1.90
   H(+) + NADH(2-) + (4-hydroxyphenyl)acetaldehyde <=> 2-(4-hydroxyphenyl)ethanol + NAD(+)  (intracellular)
   Genes: MetaCyc_GHPQ_371_MONOMER or MetaCyc_GHPQ_354_MONOMER or MetaCyc_GHPQ_675_MONOMER or MetaCyc_GHPQ_1426_MONOMER or MetaCyc_GHPQ_1683_MONOMER or MetaCyc_GHPQ_2758_MONOMER or MetaCyc_GHPQ_3658_MONOMER or MetaCyc_GHPQ_4093_MONOMER or MetaCyc_GHPQ_4422_MONOMER
   KEGG R04304

5. 5-carboxymethyl-2-hydroxymuconic-semialdehyde:NAD+ oxidoreductase (MNXR56603_i), EC 1.1.1.312, 1.2.1.45, 1.2.1.60
   2 H(+) + NADH(2-) + (3E)-5-oxopent-3-ene-1,2,5-tricarboxylate <=> 5-Carboxymethyl-2-hydroxymuconic semialdehyde + H2O + NAD(+)  (intracellular)
   Genes: MetaCyc_GHPQ_2993_MONOMER
   KEGG R04418

6. 3,4-Dihydroxyphenylacetate:oxygen 2,3-oxidoreductase (decyclizing) (MNXR56777_i), EC 1.13.11.15
   H(+) + 5-Carboxymethyl-2-hydroxymuconic semialdehyde <=> dioxygen + (3,4-dihydroxyphenyl)acetate  (intracellular)
   KEGG R03303

7. L-Tyrosine:oxygen oxidoreductase (deaminating) (MNXR14134_i), EC 1.4.3.2
   H(+) + H2O + dioxygen + L-tyrosine zwitterion <=> H(+) + NH4(+) + 3-(4-hydroxyphenyl)pyruvate + hydrogen peroxide  (intracellular)
   Genes: UTI89_C1000 or UTI89_C2294 or UTI89_C4629
   KEGG R00729

8. L-tyrosine:2-oxoglutarate aminotransferase (MNXR32524_i), EC 2.6.1.1, 2.6.1.5, 2.6.1.57, 2.6.1.9
   2-oxoglutarate + L-tyrosine zwitterion <=> 3-(4-hydroxyphenyl)pyruvate + L-glutamate  (intracellular)
   Genes: UTI89_C1000 or UTI89_C2294 or UTI89_C4629
   KEGG R00734

9. L-tyrosine:pyruvate aminotransferase (MNXR18726_i), EC 2.6.1.58
   pyruvate + L-tyrosine zwitterion <=> 3-(4-hydroxyphenyl)pyruvate + L-alanine zwitterion  (intracellular)
   Genes: UTI89_C1000 or UTI89_C2294 or UTI89_C4629
   KEGG R09254

10. 4-hydroxy-2-oxo-heptandioate succinate semialdehyde-lyase (pyruvate-forming) (MNXR59271_i), EC 4.1.2.-, 4.1.2.n4
   4-oxobutanoate + pyruvate <=> 4-hydroxy-2-ketopimelate  (intracellular)
   Genes: MetaCyc_GHPQ_2509_MONOMER
   KEGG R01645, R01647

11. R04895 (MNXR59732_i), EC 4.2.1.-
   2-oxohept-3-enedioate + H2O <=> 4-hydroxy-2-ketopimelate  (intracellular)
   KEGG R04895, R06897

Genes: UTI89_C3016, MetaCyc_GHPQ_1731_MONOMER, MetaCyc_GHPQ_2993_MONOMER, UTI89_C0376, UTI89_C1438, UTI89_C1696, UTI89_C4131, MetaCyc_GHPQ_371_MONOMER, MetaCyc_GHPQ_354_MONOMER, MetaCyc_GHPQ_675_MONOMER, MetaCyc_GHPQ_1426_MONOMER, MetaCyc_GHPQ_1683_MONOMER, MetaCyc_GHPQ_2758_MONOMER, MetaCyc_GHPQ_3658_MONOMER, MetaCyc_GHPQ_4093_MONOMER, MetaCyc_GHPQ_4422_MONOMER, UTI89_C1000, UTI89_C2294, UTI89_C4629, MetaCyc_GHPQ_2509_MONOMER